AGORA2 Escherichia coli P0299438 3: Cell wall biosynthesis
Organism: Escherichia coli P0299438 3
36 reactions and 23 genes.

1. Ethanolamine ammonia-lyase, EC 4.3.1.7
   Ethanolamine => Acetaldehyde + Ammonium  (cytosol)
   Genes: ECP02994383_RS13970 or ECP02994383_RS13965

2. glucosamine-1-phosphate N-acetyltransferase, EC 2.3.1.157
   Acetyl-CoA + D-Glucosamine 1-phosphate => N-Acetyl-D-glucosamine 1-phosphate + CoA + H+  (cytosol)
   Genes: 1116038.3.4110_5_4.peg

3. glutamine synthetase (uaaAgld), EC 6.3.1.2
   ATP + Ammonium + Undecaprenyl-diphospho-N-acetylmuramoyl-(N-acetylglucosamine)-L-alanyl-D-glutamyl-L-lysyl-D-alanyl-D-alanine => ADP + H+ + phosphate + Undecaprenyl-diphospho-N-acetylmuramoyl-(N-acetylglucosamine)-L-alanyl-D-glutaminyl-L-lysyl-D-alanyl-D-alanine  (cytosol)
   Genes: ECP02994383_RS21695

4. 3-hydroxybutyryl-CoA dehydrogenase, EC 1.1.1.157
   3-hydroxyadipyl-CoA + NAD+ => 2 H+ + NADH + 3-Oxoadipyl-CoA  (cytosol)

5. Hexadecanoyl(palmitoyl)-glycerol-3-phosphate O-acyltransferase
   Glycerol 3-phosphate + fa6coa,Iso-C16:0 CoA Isohexadecanoyl-CoA <=> 1-hexadecanoyl-sn-glycerol 3-phosphate + CoA  (cytosol)
   Genes: ECP02994383_RS23115 or (ECP02994383_RS05835 and ECP02994383_RS17630)

6. phosphoglucosamine mutase, EC 5.4.2.10
   D-Glucosamine 1-phosphate <=> D-Glucosamine 6-phosphate  (cytosol)
   Genes: 1116038.3.3563_3.peg

7. Stearoyl-glycerol-3-phosphate O-acyltransferase
   Glycerol 3-phosphate + Stearoyl-CoA (n-C18:0CoA) => 1-octadecanoyl-sn-glycerol 3-phosphate + CoA  (cytosol)
   Genes: ECP02994383_RS23115 or (ECP02994383_RS05835 and ECP02994383_RS17630)

8. Tetradecanoyl-CoA(myristoyl)-glycerol-3-phosphate O-acyltransferase
   Glycerol 3-phosphate + Tetradecanoyl-CoA (n-C14:0CoA) <=> 1-tetradecanoyl-sn-glycerol 3-phosphate + CoA  (cytosol)
   Genes: ECP02994383_RS23115 or (ECP02994383_RS05835 and ECP02994383_RS17630)

9. dTDP-4-amino-4,6-dideoxy-D-glucose transaminase, EC 2.6.1.59
   dTDP-4-dehydro-6-deoxy-alpha-D-glucose(2-) + L-glutamate => 2-Oxoglutarate + dTDP-4-amino-4,6-dideoxy-D-galactose  (cytosol)
   Genes: ECP02994383_RS21295

10. dTDP-4-amino-4,6-dideoxy-D-glucose acetyltransferase, EC 2.3.1.210
   Acetyl-CoA + dTDP-4-amino-4,6-dideoxy-D-galactose => CoA + dTDP-4-acetamido-4,6-dideoxy-D-galactose + H+  (cytosol)
   Genes: ECP02994383_RS21290

11. DTDP-4-Dehydrorhamnose 3, 5-Epimerase, EC 5.1.3.13
   dTDP-4-dehydro-6-deoxy-alpha-D-glucose(2-) => dTDP-4-dehydro-6-deoxy-L-mannose(2-)  (cytosol)
   Genes: ECP02994383_RS11565

12. myristoyl-lipoteichoic acid synthesis (n=24), linked, N-acetylglucosamine substituted, EC 2.7.8.-
   Myristoyllipoteichoic acid (n=24), linked, unsubstituted + 24 UDP-N-acetyl-alpha-D-glucosamine(2-) <=> 24 H+ + Myristoyllipoteichoic acid (n=24), linked, N-acetyl-D-glucosamine + 24 UDP  (cytosol)
   Genes: ECP02994383_RS21260

13. palmitoyl-lipoteichoic acid synthesis (n=24), linked, N-acetylglucosamine substituted, EC 2.7.8.-
   Palmitoyllipoteichoic acid (n=24), linked, unsubstituted + 24 UDP-N-acetyl-alpha-D-glucosamine(2-) <=> 24 H+ + Palmitoyllipoteichoic acid (n=24), linked, N-acetyl-D-glucosamine + 24 UDP  (cytosol)
   Genes: ECP02994383_RS21260

14. stearoyl-lipoteichoic acid synthesis (n=24), linked, N-acetylglucosamine substituted, EC 2.7.8.-
   Stearoyllipoteichoic acid (n=24), linked, unsubstituted + 24 UDP-N-acetyl-alpha-D-glucosamine(2-) <=> 24 H+ + Stearoyllipoteichoic acid (n=24), linked, N-acetyl-D-glucosamine + 24 UDP  (cytosol)
   Genes: ECP02994383_RS21260

15. anteisopentadecanoyl-lipoteichoic acid synthesis (n=24), linked, N-acetylglucosamine substituted, EC 2.7.8.-
   Anteisopentadecanoyllipoteichoic acid (n=24), linked, unsubstituted + 24 UDP-N-acetyl-alpha-D-glucosamine(2-) <=> Anteisopentadecanoyllipoteichoic acid (n=24), linked, N-acetyl-D-glucosamine + 24 H+ + 24 UDP  (cytosol)
   Genes: ECP02994383_RS21260

16. anteisoheptadecanoyl-lipoteichoic acid synthesis (n=24), linked, N-acetylglucosamine substituted, EC 2.7.8.-
   Anteisoheptadecanoyllipoteichoic acid (n=24), linked, unsubstituted + 24 UDP-N-acetyl-alpha-D-glucosamine(2-) <=> Anteisoheptadecanoyllipoteichoic acid (n=24), linked, N-acetyl-D-glucosamine + 24 H+ + 24 UDP  (cytosol)
   Genes: ECP02994383_RS21260

17. isotetradecanoyl-lipoteichoic acid synthesis (n=24), linked, N-acetylglucosamine substituted, EC 2.7.8.-
   Isotetradecanoyllipoteichoic acid (n=24), linked, unsubstituted + 24 UDP-N-acetyl-alpha-D-glucosamine(2-) <=> 24 H+ + Isotetradecanoyllipoteichoic acid (n=24), linked, N-acetyl-D-glucosamine + 24 UDP  (cytosol)
   Genes: ECP02994383_RS21260

18. isopentadecanoyl-lipoteichoic acid synthesis (n=24), linked, N-acetylglucosamine substituted, EC 2.7.8.-
   Isopentadecanoyllipoteichoic acid (n=24), linked, unsubstituted + 24 UDP-N-acetyl-alpha-D-glucosamine(2-) <=> 24 H+ + Isopentadecanoyllipoteichoic acid (n=24), linked, N-acetyl-D-glucosamine + 24 UDP  (cytosol)
   Genes: ECP02994383_RS21260

19. isohexadecanoyl-lipoteichoic acid synthesis (n=24), linked, N-acetylglucosamine substituted, EC 2.7.8.-
   Isohexadecanoyllipoteichoic acid (n=24), linked, unsubstituted + 24 UDP-N-acetyl-alpha-D-glucosamine(2-) <=> 24 H+ + Isohexadecanoyllipoteichoic acid (n=24), linked, N-acetyl-D-glucosamine + 24 UDP  (cytosol)
   Genes: ECP02994383_RS21260

20. isoheptadecanoyl-lipoteichoic acid synthesis (n=24), linked, N-acetylglucosamine substituted, EC 2.7.8.-
   Isoheptadecanoyllipoteichoic acid (n=24), linked, unsubstituted + 24 UDP-N-acetyl-alpha-D-glucosamine(2-) <=> 24 H+ + Isoheptadecanoyllipoteichoic acid (n=24), linked, N-acetyl-D-glucosamine + 24 UDP  (cytosol)
   Genes: ECP02994383_RS21260

21. UDP-N-acetylenolpyruvoylglucosamine reductase, EC 1.1.1.158
   H+ + NADPH + UDP-N-acetyl-3-O-(1-carboxyvinyl)-D-glucosamine => NADP+ + UDP-N-acetylmuramate  (cytosol)
   Genes: ECP02994383_RS22495

22. UDP-N-acetylmuramoyl-L-alanine synthetase, EC 6.3.2.8
   L-alanine + ATP + UDP-N-acetylmuramate => ADP + H+ + phosphate + UDP-N-acetylmuramoyl-L-alanine  (cytosol)
   Genes: ECP02994383_RS00450

23. UDP-N-acetylmuramoyl-L-alanyl-D-glutamate synthetase, EC 6.3.2.9
   ATP + D-Glutamate + UDP-N-acetylmuramoyl-L-alanine => ADP + H+ + phosphate + UDP-N-acetylmuramoyl-L-alanyl-D-glutamate  (cytosol)
   Genes: ECP02994383_RS00435

24. UDP-N-acetylmuramoyl-L-alanyl-D-glutamyl-meso-2,6-diaminopimelate synthetase, EC 6.3.2.13
   meso-2,6-Diaminoheptanedioate + ATP + UDP-N-acetylmuramoyl-L-alanyl-D-glutamate => ADP + H+ + phosphate + UDP-N-acetylmuramoyl-L-alanyl-D-gamma-glutamyl-meso-2,6-diaminopimelate  (cytosol)
   Genes: ECP02994383_RS00420

25. UDP-N-acetylmuramoyl-L-alanyl-D-glutamyl-meso-2,6-diaminopimeloyl-D-alanyl-D-alanine synthetase, EC 6.3.2.15
   D-Alanyl-D-alanine + ATP + UDP-N-acetylmuramoyl-L-alanyl-D-gamma-glutamyl-meso-2,6-diaminopimelate => ADP + H+ + phosphate + UDP-N-acetylmuramoyl-L-alanyl-D-glutamyl-meso-2,6-diaminopimeloyl-D-alanyl-D-alanine  (cytosol)

26. phospho-N-acetylmuramoyl-pentapeptide-transferase (meso-2,6-diaminopimelate), EC 2.7.8.13
   Undecaprenyl phosphate + UDP-N-acetylmuramoyl-L-alanyl-D-glutamyl-meso-2,6-diaminopimeloyl-D-alanyl-D-alanine => Undecaprenyl-diphospho-N-acetylmuramoyl-L-alanyl-D-glutamyl-meso-2,6-diaminopimeloyl-D-alanyl-D-alanine + UMP  (cytosol)
   Genes: ECP02994383_RS00430

27. UDP-N-acetylglucosamine-N-acetylmuramyl-(pentapeptide)pyrophosphoryl-undecaprenol N-acetylglucosamine transferase, EC 2.4.1.227
   UDP-N-acetyl-alpha-D-glucosamine(2-) + Undecaprenyl-diphospho-N-acetylmuramoyl-L-alanyl-D-glutamyl-meso-2,6-diaminopimeloyl-D-alanyl-D-alanine => H+ + Undecaprenyl-diphospho-N-acetylmuramoyl-(N-acetylglucosamine)-L-ala-D-glu-meso-2,6-diaminopimeloyl-D-ala-D-ala + UDP  (cytosol)
   Genes: ECP02994383_RS00445

28. glutamine synthetase (uaagmda), EC 6.3.1.2
   ATP + Ammonium + Undecaprenyl-diphospho-N-acetylmuramoyl-(N-acetylglucosamine)-L-ala-D-glu-meso-2,6-diaminopimeloyl-D-ala-D-ala => ADP + H+ + phosphate + Undecaprenyl-diphospho-N-acetylmuramoyl-(N-acetylglucosamine)-L-alanyl-D-glutaminyl-meso-2,6-diaminopimeloyl-D-alanyl-D-alanine  (cytosol)
   Genes: ECP02994383_RS21695

29. Peptidoglycan subunit synthesis
   Peptidoglycan polymer (n-1 subunits) + H+ + Undecaprenyl-diphospho-N-acetylmuramoyl-(N-acetylglucosamine)-L-ala-D-glu-meso-2,6-diaminopimeloyl-D-ala-D-ala => Peptidoglycan polymer (n subunits) + CO2 + Undecaprenyl diphosphate  (cytosol)
   Genes: ECP02994383_RS00750 or ECP02994383_RS19020

30. undecaprenyl-diphosphatase, EC 3.6.1.27
   H2O + Undecaprenyl diphosphate => H+ + phosphate + Undecaprenyl phosphate  (cytosol)
   Genes: ECP02994383_RS17620

31. UDP-N-acetylglucosamine:undecaprenylphosphate N-acetylglucosamine -1-phosphate transferase, EC 2.7.8.33
   UDP-N-acetyl-alpha-D-glucosamine(2-) + Undecaprenyl phosphate => UMP + Undecaprenyl diphospho N-acetyl-glucosamine  (cytosol)
   Genes: ECP02994383_RS21260

32. phospho-N-acetylmuramoyl-pentapeptide-transferase (gamma-glutamate), EC 2.7.8.13
   UDP-N-acetylmuramoyl-L-alanyl-gamma-D-glutamyl-L-lysyl-D-alanyl-D-alanine + Undecaprenyl phosphate => Undecaprenyl-diphospho-N-acetylmuramoyl-L-alanyl-gamma-D-glutamyl-L-lysyl-D-alanyl-D-alanine + UMP  (cytosol)
   Genes: ECP02994383_RS00430

33. UDP-N-acetylglucosamine-N-acetylmuramyl-(pentapeptide)pyrophosphoryl-undecaprenol N-acetylglucosamine transferase, EC 2.4.1.227
   Undecaprenyl-diphospho-N-acetylmuramoyl-L-alanyl-gamma-D-glutamyl-L-lysyl-D-alanyl-D-alanine + UDP-N-acetyl-alpha-D-glucosamine(2-) => H+ + Undecaprenyl-diphospho-N-acetylmuramoyl-(N-acetylglucosamine)-L-alanyl-gamma-D-glutamyl-L-lysyl-D-alanyl-D-alanine + UDP  (cytosol)
   Genes: ECP02994383_RS00445

34. glutamine synthetase (uaaGgla), EC 6.3.1.2
   ATP + Ammonium + Undecaprenyl-diphospho-N-acetylmuramoyl-(N-acetylglucosamine)-L-alanyl-gamma-D-glutamyl-L-lysyl-D-alanyl-D-alanine => ADP + H+ + phosphate + Undecaprenyl-diphospho-N-acetylmuramoyl-(N-acetylglucosamine)-L-alanyl-D-isoglutaminyl-L-lysyl-D-alanyl-D-alanine  (cytosol)
   Genes: ECP02994383_RS21695

35. Undecaprenyl diphosphate synthase, EC 2.5.1.31
   Farnesyl diphosphate + 8 Isopentenyl diphosphate => 8 Diphosphate + Undecaprenyl diphosphate  (cytosol)
   Genes: ECP02994383_RS00865

36. URFGTT, EC 2.1.1.-
   2-Octaprenyl-6-methoxy-1,4-benzoquinone + S-Adenosyl-L-methionine => 2-Octaprenyl-3-methyl-6-methoxy-1,4-benzoquinone + S-Adenosyl-L-homocysteine + H+  (cytosol)
   Genes: 1116038.3.4203_13.peg